One subsystem of blankName (QuantitativeBiology/ai-hackathon-humangem), a genome-scale metabolic model of Homo sapiens: 4157 reactions and 563 genes (part 14 of 19).

- 3-methyl-2-oxobutyrate [cytosol] + H+ [cytosol] => 3-methyl-2-oxobutyrate [mitochondria] + H+ [mitochondria]. 3-Methyl-2-Oxobutanoate Mitochondrial Transport via Proton Symport, no gene assigned. PMID 8428987.
- 2-oxo-3-methylvalerate [extracellular] <=> 2-oxo-3-methylvalerate [cytosol]. Transport of 3-Methyl-2-Oxopentanoate, no gene assigned.
- 2-oxo-3-methylvalerate [cytosol] + H+ [cytosol] => 2-oxo-3-methylvalerate [mitochondria] + H+ [mitochondria]. MAR08093, no gene assigned.
- 4-methyl-2-oxopentanoate [extracellular] <=> 4-methyl-2-oxopentanoate [cytosol]. Transport of 4-Methyl-2-Oxopentanoate, no gene assigned.
- 4-methyl-2-oxopentanoate [cytosol] + H+ [cytosol] => 4-methyl-2-oxopentanoate [mitochondria] + H+ [mitochondria]. MAR08099, no gene assigned.
- 5-methylthioadenosine [extracellular] <=> 5-methylthioadenosine [cytosol]. Transport of 5-S-Methyl-5-Thioadenosine, no gene assigned.
- 2 Na+ [extracellular] + 5-oxoproline [extracellular] <=> 5-oxoproline [cytosol] + 2 Na+ [cytosol]. Transport of 5-Oxoprolinate, no gene assigned.
- SAH [extracellular] <=> SAH [cytosol]. Transport of S-Adenosyl-L-Homocysteine, no gene assigned.
- AICAR [extracellular] <=> AICAR [cytosol]. Transport of 5-Amino-1- (5-Phospho-D-Ribosyl)Imidazole-4-Carboxamide (EC 1.1.1.44), no gene assigned.
- anthranilate [extracellular] <=> anthranilate [cytosol]. Transport of Anthranilate, no gene assigned.
- N-carbamoyl-L-aspartate [extracellular] <=> N-carbamoyl-L-aspartate [cytosol]. Transport of N-Carbamoyl-L-Aspartate, no gene assigned.
- Na+ [extracellular] + glyceraldehyde [extracellular] <=> glyceraldehyde [cytosol] + Na+ [cytosol]. Transport of Glyceraldehyde, no gene assigned.
- 3-hydroxyanthranilate [extracellular] <=> 3-hydroxyanthranilate [cytosol]. Transport of 3-Hydroxyanthranilate, no gene assigned.
- 2-phospho-D-glycerate [extracellular] <=> 2-phospho-D-glycerate [cytosol]. Transport of 2-Phospho-D-Glycerate, no gene assigned.
- phosphocholine [extracellular] <=> phosphocholine [cytosol]. Transport of Choline Phosphate, no gene assigned.
- phosphocholine [cytosol] <=> phosphocholine [lysosome]. MAR08244, no gene assigned.
- phosphocholine [cytosol] <=> phosphocholine [Golgi apparatus]. MAR08243, no gene assigned.
- phosphocholine [cytosol] <=> phosphocholine [nucleus]. Choline Phosphate Intracellular Transport, no gene assigned.
- L-cystathionine [extracellular] <=> L-cystathionine [cytosol]. Transport of Cystine, no gene assigned.
- L-cystathionine [cytosol] <=> L-cystathionine [mitochondria]. MAR03921, no gene assigned.
- dimethylglycine [extracellular] <=> dimethylglycine [cytosol]. Transport of Dimethylglycine, no gene assigned.
- dimethylglycine [cytosol] <=> dimethylglycine [mitochondria]. MAR08438, no gene assigned.
- fumarate [extracellular] <=> fumarate [cytosol]. Transport of Fumarate, no gene assigned.
- fumarate [cytosol] + Pi [mitochondria] => fumarate [mitochondria] + Pi [cytosol]. MAR03971, encoded by SLC25A10.
- sn-glycerol-3-PC [extracellular] <=> sn-glycerol-3-PC [cytosol]. Transport of Glycerophosphocholine, no gene assigned.
- glucuronate [extracellular] <=> glucuronate [cytosol]. Transport of D-Glucuronate, no gene assigned.
- glucuronate [cytosol] + H+ [cytosol] <=> glucuronate [lysosome] + H+ [lysosome]. MAR08887, encoded by SLC17A5.
- glucuronate [cytosol] => glucuronate [endoplasmic reticulum]. MAR08886, no gene assigned.
- xanthine [extracellular] <=> xanthine [cytosol]. Transport of Xanthine, no gene assigned.
- xanthine [cytosol] <=> xanthine [peroxisome]. MAR04647, no gene assigned.
- xanthosine-5-phosphate [extracellular] <=> xanthosine-5-phosphate [cytosol]. Transport of XMP, no gene assigned.
- xanthosine [extracellular] <=> xanthosine [cytosol]. Transport of Xanthosine, no gene assigned.
- 3-phospho-D-glycerate [extracellular] <=> 3-phospho-D-glycerate [cytosol]. Transport of 3-Phospho-D-Glycerate, no gene assigned.
- 3-phospho-D-glycerate [cytosol] <=> 3-phospho-D-glycerate [mitochondria]. MAR04367, no gene assigned. PMID 4358819.
- UDP-glucuronate [extracellular] <=> UDP-glucuronate [cytosol]. Transport of UDP-Glucuronate, no gene assigned.
- UDP-glucuronate [cytosol] + UDP-N-acetylglucosamine [cytosol] => 2 H+ [cytosol] + hyaluronan biosynthesis, precursor 1 [extracellular] + 2 UDP [cytosol]. MAR07568 (EC 2.4.1.212), encoded by HAS3 or HAS1 or HAS2.
- hyaluronan biosynthesis, precursor 1 [extracellular] + UDP-glucuronate [cytosol] + UDP-N-acetylglucosamine [cytosol] => 2 H+ [cytosol] + hyaluronate [extracellular] + 2 UDP [cytosol]. MAR07569 (EC 2.4.1.212), encoded by HAS3 or HAS1 or HAS2.
- hyaluronate [extracellular] => hyaluronate [lysosome]. MAR07570, no gene assigned.
- sn-glycerol-3-phosphate [extracellular] <=> sn-glycerol-3-phosphate [cytosol]. Transport of Glycerophosphoric Acid, no gene assigned.
- Pi [mitochondria] + sn-glycerol-3-phosphate [cytosol] => Pi [cytosol] + sn-glycerol-3-phosphate [mitochondria]. MAR06389, encoded by SLC37A1. PMID 12811562.
- sn-glycerol-3-phosphate [cytosol] => sn-glycerol-3-phosphate [mitochondria]. MAR08891, no gene assigned.
- sn-glycerol-3-phosphate [cytosol] <=> sn-glycerol-3-phosphate [peroxisome]. MAR05414, no gene assigned. PMID 17045662.
- Glycerol 2-Phosphate <=> sn-glycerol-3-phosphate in the cytosol. Formation of Glycerol-3-Phosphate (EC 3.1.1.4), no gene assigned. PMID 182119, 3829393.
- nicotinate ribonucleotide [extracellular] <=> nicotinate ribonucleotide [cytosol]. Transport of Nicotinate D-Ribonucleotide, no gene assigned.
- nicotinate ribonucleotide [cytosol] <=> nicotinate ribonucleotide [nucleus]. MAR04275, no gene assigned.
- orotidine-5-phosphate [extracellular] <=> orotidine-5-phosphate [cytosol]. Transport of Orotidylic Acid, no gene assigned.
- ATP [cytosol] + H2O [cytosol] + heme [cytosol] => ADP [cytosol] + H+ [cytosol] + heme [extracellular] + Pi [cytosol]. Heme Transport by ABCg2, encoded by ABCG2.
- argininosuccinate [cytosol] => argininosuccinate [extracellular]. Transport of L-Arginosuccinic Acid, no gene assigned.
- Na+ [cytosol] + O-propanoylcarnitine [cytosol] => Na+ [extracellular] + O-propanoylcarnitine [extracellular]. Transport of O-Propanoylcarnitine, encoded by SLC22A5.
- O-propanoylcarnitine [cytosol] <=> O-propanoylcarnitine [extracellular]. Transport of O-Propanoylcarnitine, Sodium Symport, no gene assigned.
- azelaic acid [cytosol] <=> azelaic acid [extracellular]. Transport of Azelaic Acid (C08261, Azelate), Extracellular, no gene assigned.
- 3-Methyl-Thio-Propionate [cytosol] => 3-Methyl-Thio-Propionate [extracellular]. Secretion of 3-Methyl-Thio-Propionate (EC 3.1.1.3), no gene assigned. PMID 3899101, 3085650, 1770796, 3689352.
- (9E)-octadecenoylcarnitine [cytosol] + Na+ [cytosol] <=> Na+ [extracellular] + (9E)-octadecenoylcarnitine [extracellular]. Transport of Elaidic Carnitine, Sodium Symport (EC 3.1.1.4), no gene assigned.
- (9E)-octadecenoylcarnitine [cytosol] <=> (9E)-octadecenoylcarnitine [extracellular]. Transport of Elaidic Carnitine by Diffusion, no gene assigned.
- H+ [cytosol] + Phenyllactate [cytosol] <=> H+ [extracellular] + Phenyllactate [extracellular]. Transport of Phenyl Lactate (EC 3.1.1.4), no gene assigned.
- 21-hydroxypregnenolone [cytosol] + ATP [cytosol] + H2O [cytosol] => ADP [cytosol] + H+ [cytosol] + Pi [cytosol] + 21-hydroxypregnenolone [extracellular]. Transport of 21-Hydroxypregnenolone, Active Transport (EC 3.1.1.4), no gene assigned.
- 21-hydroxypregnenolone [cytosol] <=> 21-hydroxypregnenolone [extracellular]. Transport of 21-Hydroxypregnenolone, Diffusion (EC 3.1.1.4), no gene assigned.
- 4-hydroxyphenyllactate [cytosol] + H+ [cytosol] <=> H+ [extracellular] + 4-hydroxyphenyllactate [extracellular]. Transport of 3- (4-Hydroxyphenyl)Lactate (EC 3.1.1.4), no gene assigned.
- 3-(3-Hydroxy-Phenyl)Propionate Hydroxy Derivative Glucuronide [cytosol] <=> 3-(3-Hydroxy-Phenyl)Propionate Hydroxy Derivative Glucuronide [extracellular]. Transport of 3- (3-Hydroxy-Phenyl)Propionate Hydroxy Derivative Glucuronide into Urine (EC 3.1.1.4), no gene assigned. PMID 11375750.
- hydracrylate [cytosol] <=> hydracrylate [extracellular]. Transpot of 3-Hydroxypropionate (EC 3.1.1.4), no gene assigned.
- 3-methoxytyramine [cytosol] <=> 3-methoxytyramine [extracellular]. Transport of 3-Methoxytyramine, Diffusion (EC 3.1.1.4), no gene assigned.
- 3-ureidoisobutyrate [cytosol] <=> 3-ureidoisobutyrate [extracellular]. Transport of 3-Ureidoisobutyrate, Diffusion (EC 3.1.1.4), no gene assigned.
- 4-acetamidobutanoate [extracellular] <=> 4-acetamidobutanoate [cytosol]. Diffusion of 4-Acetamidobutanoate (EC 3.1.1.4), no gene assigned.
- gamma-butyrobetaine [cytosol] + Na+ [cytosol] <=> Na+ [extracellular] + gamma-butyrobetaine [extracellular]. Transport of 4- (Trimethylammonio)Butanoate, Sodium Symport (EC 3.1.1.4), no gene assigned.
- gamma-butyrobetaine [cytosol] + H+ [cytosol] <=> H+ [extracellular] + gamma-butyrobetaine [extracellular]. Transport of 4- (Trimethylammonio)Butanoate, Proton Symport (EC 3.1.1.4), no gene assigned.
- 5,6-Dihydrouracil [cytosol] + Na+ [cytosol] <=> Na+ [extracellular] + 5,6-Dihydrouracil [extracellular]. Transport of 5, 6-Dihydrouracil, Sodium Symport (EC 3.1.1.4), no gene assigned.
- 5,6-Dihydrouracil [cytosol] <=> 5,6-Dihydrouracil [extracellular]. Transport of 5, 6-Dihydrouracil, Diffusion (EC 3.1.1.4), no gene assigned.
- 5(S)-HPETE [cytosol] + ATP [cytosol] + H2O [cytosol] => ADP [cytosol] + H+ [cytosol] + Pi [cytosol] + 5(S)-HPETE [extracellular]. Transport of 5(S)-HPETE, Active Transport (EC 3.1.1.4), no gene assigned. PMID 9831619, 5555776, 23104810.
- 5(S)-HPETE [cytosol] <=> 5(S)-HPETE [extracellular]. Transport of 5(S)-HPETE, Diffusion (EC 3.1.1.4), no gene assigned.
- D-Arabitol [extracellular] <=> D-Arabitol [cytosol]. D-Arabitol Transport via Diffusion (EC 3.1.1.4), no gene assigned.
- H+ [extracellular] + D-Arabitol [extracellular] <=> H+ [cytosol] + D-Arabitol [cytosol]. D-Arabitol Transport in via Proton Symporter (EC 3.1.1.4), no gene assigned.
- N-acetyl-L-glutamate [cytosol] <=> N-acetyl-L-glutamate [extracellular]. Transport of N-Acetyl-L-Glutamate, Diffusion (EC 3.1.1.4), no gene assigned.
- Acetyl-Glycine [mitochondria] <=> Acetyl-Glycine [cytosol]. Intra-Cellular Transport of Acetyl-Glycine (EC 3.1.1.4), no gene assigned. PMID 24816252.
- Acetyl-Glycine [cytosol] <=> Acetyl-Glycine [extracellular]. Extracellular Transport of Acetyl-Glycine (EC 3.1.1.4), no gene assigned. PMID 24816252.
- Acetyl-L-Lysine [mitochondria] <=> Acetyl-L-Lysine [cytosol]. Intracellular Transport of Acetyl-Lysine (EC 3.1.1.4), no gene assigned.
- Acetyl-L-Lysine [cytosol] <=> Acetyl-L-Lysine [extracellular]. Transport of Acetyl-Lysine, Extracellular (EC 3.1.1.4), no gene assigned.
- N-acetylornithine [cytosol] <=> N-acetylornithine [extracellular]. Diffusion of N(2)-Acetyl-L-Ornithine (EC 3.1.1.4), no gene assigned.
- Acetyl-Threonine [mitochondria] <=> Acetyl-Threonine [cytosol]. Intra-Cellular Transport of Acetyl-Threonine (EC 3.1.1.4), no gene assigned. PMID 24816252.
- Acetyl-Threonine [cytosol] <=> Acetyl-Threonine [extracellular]. Extracellular Transport of Acetyl-Threonine (EC 3.1.1.4), no gene assigned. PMID 24816252.
- Adipic Acid [cytosol] <=> Adipic Acid [extracellular]. Transport of Adipic Acid, Diffusion (EC 3.1.1.4), no gene assigned. PMID 20086080, 16829065, 19801636, 10446294.
- 2-Hydroxyadipic Acid [cytosol] <=> 2-Hydroxyadipic Acid [extracellular]. Secretion of 2-Hydroxyadipic Acid (EC 3.1.1.4), no gene assigned.
- allantoin [cytosol] <=> allantoin [extracellular]. Transport of Allantoin (EC 3.1.1.4), no gene assigned.
- SAM [cytosol] <=> SAM [extracellular]. Transport of S-Adenosyl-L-Methionine, Paracellular Transport (EC 3.1.1.4), no gene assigned. PMID 15901349.
- 19-Hydroxyandrost-4-Ene-3,17-Dione [cytosol] <=> 19-Hydroxyandrost-4-Ene-3,17-Dione [extracellular]. Secretion of 19-Hydroxyandrost-4-Ene-3, 17-Dione (EC 3.1.2.2), no gene assigned.
- biliverdin [cytosol] + Na+ [cytosol] <=> Na+ [extracellular] + biliverdin [extracellular]. Transport of Biliverdin (EC 3.1.2.2), no gene assigned.
- (S)-2-aminobutanoate [cytosol] <=> (S)-2-aminobutanoate [extracellular]. (S)-2-Aminobutanoate (EC 3.1.2.2), no gene assigned.
- Na+ [cytosol] + N-acetylmethionine [cytosol] <=> Na+ [extracellular] + N-acetylmethionine [extracellular]. Transport of N-Acetylmethionine, Extracellular (EC 3.1.4.2), encoded by SLC13A3. PMID 15337171, 21554324.
- N-acetylmethionine [cytosol] <=> N-acetylmethionine [mitochondria]. Transport of N-Acetylmethionine, Intracellular (EC 3.5.1.17), no gene assigned. PMID 15337171, 21554324.
- lithocholate [endoplasmic reticulum] <=> lithocholate [cytosol]. Transport of Lithocholate, Intracellular, no gene assigned.
- ATP [cytosol] + H2O [cytosol] + lithocholate [cytosol] => ADP [cytosol] + H+ [cytosol] + lithocholate [extracellular] + Pi [cytosol]. Transport of Lithocholate, Active Transport (EC 6.3.2.11), encoded by ABCB11 or ABCC3 or ABCC11. PMID 19498215.
- lithocholate [cytosol] + Na+ [cytosol] <=> lithocholate [extracellular] + Na+ [extracellular]. Transport of Lithocholate, Sodium Symport, encoded by SLC10A1. PMID 19498215.
- lithocholate [peroxisome] <=> lithocholate [cytosol]. Transport of Lithocholate, Intracellular, no gene assigned.
- 3alpha,12alpha-dihydroxy-5beta-cholanate [cytosol] + ATP [cytosol] + H2O [cytosol] => ADP [cytosol] + H+ [cytosol] + Pi [cytosol] + 3alpha,12alpha-dihydroxy-5beta-cholanate [extracellular]. Transport of Deoxycholate, encoded by ABCB11 or ABCC3 or ABCC11.
- 13(S)-HPODE [cytosol] + ATP [cytosol] + H2O [cytosol] => ADP [cytosol] + H+ [cytosol] + Pi [cytosol] + 13(S)-HPODE [extracellular]. Transport of 13(S)-HPODE, Active, no gene assigned. PMID 9831619, 5555776, 23104810.
- 13(S)-HPODE [cytosol] <=> 13(S)-HPODE [extracellular]. Transport of 13(S)-HPODE, Diffusion, no gene assigned.
- 5(S)-HETE [cytosol] + ATP [cytosol] + H2O [cytosol] => ADP [cytosol] + H+ [cytosol] + Pi [cytosol] + 5(S)-HETE [extracellular]. Transport of 5(S)-HETE, Active Transport, no gene assigned. PMID 9831619, 5555776, 23104810.
- 5(S)-HETE [cytosol] <=> 5(S)-HETE [extracellular]. Transport of 5(S)-HETE, Diffusion, no gene assigned.
- ATP [cytosol] + H2O [cytosol] + taurodeoxycholate [cytosol] => ADP [cytosol] + H+ [cytosol] + Pi [cytosol] + taurodeoxycholate [extracellular]. Transport of Taurodeoxycholate, encoded by ABCB11 or ABCC3 or ABCC11.
- prostaglandin A2 [mitochondria] <=> prostaglandin A2 [cytosol]. Transport of Prostaglandin A2, Intracellular, no gene assigned.
- prostaglandin A2 [endoplasmic reticulum] <=> prostaglandin A2 [cytosol]. Transport of Prostaglandin A2, Intracellular, no gene assigned.
- H+ [cytosol] + lipoxin A4 [cytosol] <=> H+ [extracellular] + lipoxin A4 [extracellular]. Transport of Lipoxin A4, Proton Symport, no gene assigned. PMID 7810593.
- H+ [cytosol] + lipoxin B4 [cytosol] <=> H+ [extracellular] + lipoxin B4 [extracellular]. Transport of Lipoxin B4, Proton Symport, no gene assigned. PMID 7810593.
- anandamide [cytosol] <=> anandamide [extracellular]. Transport of Anandamide, Diffusion, no gene assigned. PMID 15979096, 15930521.
- 5,6-EET [cytosol] + ATP [cytosol] + H2O [cytosol] => ADP [cytosol] + H+ [cytosol] + Pi [cytosol] + 5,6-EET [extracellular]. Transport of 5, 6-EET, Active Transport, no gene assigned. PMID 9831619, 5555776, 23104810.
- 5,6-EET [cytosol] <=> 5,6-EET [extracellular]. Transport of 5, 6-EET, Diffusion, no gene assigned.
- 8,9-EET [cytosol] <=> 8,9-EET [extracellular]. Transport of 8, 9-EET, Diffusion, no gene assigned.
- 8,9-EET [cytosol] + ATP [cytosol] + H2O [cytosol] => ADP [cytosol] + H+ [cytosol] + Pi [cytosol] + 8,9-EET [extracellular]. Transport of 8, 9-EET, Active Transport, no gene assigned. PMID 9831619, 5555776, 23104810.
- 9(10)-EpOME [cytosol] + ATP [cytosol] + H2O [cytosol] => ADP [cytosol] + H+ [cytosol] + Pi [cytosol] + 9(10)-EpOME [extracellular]. Transport of 9 (10)-Epome, Active Transport, no gene assigned. PMID 9831619, 5555776, 23104810.
- 9(10)-EpOME [cytosol] <=> 9(10)-EpOME [extracellular]. Transport of 9 (10)-Epome, Diffusion, no gene assigned.
- 12(13)-EpOME [cytosol] + ATP [cytosol] + H2O [cytosol] => ADP [cytosol] + H+ [cytosol] + Pi [cytosol] + 12(13)-EpOME [extracellular]. Transport of 12 (13)-Epome, FATP, no gene assigned. PMID 9831619, 5555776, 23104810.
- 12(13)-EpOME [cytosol] <=> 12(13)-EpOME [extracellular]. Transport of 12 (13)-Epome, Diffusion, no gene assigned.
- 6-oxo-prostaglandin F1alpha [endoplasmic reticulum] <=> 6-oxo-prostaglandin F1alpha [cytosol]. Transport of 6-Oxo-Prostaglandin F1Alpha, Intracellular, no gene assigned.
- ATP [cytosol] + H2O [cytosol] + 5beta-cholestane-3alpha,7alpha,12alpha,24s,25-pentol [cytosol] => ADP [cytosol] + H+ [cytosol] + Pi [cytosol] + 5beta-cholestane-3alpha,7alpha,12alpha,24s,25-pentol [extracellular]. Transport of 5Beta-Cholestane-3Alpha, 7Alpha, 12Alpha, 24S, 25-Pentol, Active Transport, encoded by ABCB11 or ABCC3 or ABCC11.
- ATP [cytosol] + H2O [cytosol] + 8-Dehydrocholesterol [cytosol] => ADP [cytosol] + H+ [cytosol] + Pi [cytosol] + 8-Dehydrocholesterol [extracellular]. Active Transport of 8-Dehydrocholesterol, no gene assigned.
- 8-Dehydrocholesterol [cytosol] <=> 8-Dehydrocholesterol [extracellular]. Transport of 8-Dehydrocholesterol, Diffusion, no gene assigned.
- N-acetyl-L-alanine [cytosol] <=> N-acetyl-L-alanine [extracellular]. Transport of Acetyl-Alanine, no gene assigned.
- N-acetyl-L-asparagine [cytosol] <=> N-acetyl-L-asparagine [extracellular]. Transport of N-Acetyl-L-Asparagine, no gene assigned.
- beta-hydroxy-beta-methylbutyrate [cytosol] <=> beta-hydroxy-beta-methylbutyrate [extracellular]. Transport for Beta-Hydroxy-Beta-Methylbutyrate, no gene assigned.
- 6-trans-LTB4 [cytosol] + ATP [cytosol] + H2O [cytosol] => ADP [cytosol] + H+ [cytosol] + Pi [cytosol] + 6-trans-LTB4 [extracellular]. Transport of 6-Trans-Leukotriene B4, Active Transport, no gene assigned. PMID 7966417.
- ATP [cytosol] + H2O [cytosol] + Cis,Cis-11,14-Eicosadienoic Acid [cytosol] => ADP [cytosol] + H+ [cytosol] + Pi [cytosol] + Cis,Cis-11,14-Eicosadienoic Acid [extracellular]. Transport of Cis, Cis-11, 14-Eicosadienoyl Coenzyme A, Active Transport, no gene assigned. PMID 24653705, 9831619, 5555776, 23104810.
- Cis,Cis-11,14-Eicosadienoic Acid [cytosol] <=> Cis,Cis-11,14-Eicosadienoic Acid [extracellular]. Transport of Cis, Cis-11, 14-Eicosadienoyl Coenzyme A, Diffusion, no gene assigned.
- androsterone sulfate [cytosol] <=> androsterone sulfate [extracellular]. Transport of Androsterone Sulfate, no gene assigned. PMID 20649839, 16317684.
- 5,12,20-TriHETE [cytosol] + ATP [cytosol] + H2O [cytosol] => ADP [cytosol] + H+ [cytosol] + Pi [cytosol] + 5,12,20-TriHETE [extracellular]. Transport of 5, 12, 20-Trihete, Active Transport, no gene assigned. PMID 7966417.
- ATP [cytosol] + H2O [cytosol] + leukotriene B5 [cytosol] => ADP [cytosol] + H+ [cytosol] + Pi [cytosol] + leukotriene B5 [extracellular]. Transport of Leukotriene B5, Active Transport, no gene assigned. PMID 7966417.
- cortisone [endoplasmic reticulum] <=> cortisone [cytosol]. Intracellular Transport of Cortisone, no gene assigned. PMID 20649839, 16317684.
- cortisone [cytosol] <=> cortisone [extracellular]. Extracellular Transport of Cortisone, no gene assigned. PMID 20649839, 16317684.
- ATP [cytosol] + H2O [cytosol] + Dodecanedioic Acid [cytosol] => ADP [cytosol] + H+ [cytosol] + Pi [cytosol] + Dodecanedioic Acid [extracellular]. Transport of Dodecanedioic Acid by FATP, no gene assigned. PMID 24653705, 9831619, 5555776, 23104810.
- Dodecanedioic Acid [cytosol] <=> Dodecanedioic Acid [extracellular]. Transport of Dodecanedioic Acid by Diffusion, no gene assigned.
- N-formimino-L-glutamate [cytosol] <=> N-formimino-L-glutamate [extracellular]. Transport of N-Formimidoyl-L-Glutamate, no gene assigned.
- galactitol [cytosol] <=> galactitol [extracellular]. Transport of Galactitol, no gene assigned.
- 2 H+ [cytosol] + Glycerol 2-Phosphate [cytosol] <=> 2 H+ [extracellular] + Glycerol 2-Phosphate [extracellular]. Transport of Glycerol-2-Phosphate, no gene assigned.
- ATP [cytosol] + H2O [cytosol] + Hexadecanediocacid [cytosol] => ADP [cytosol] + H+ [cytosol] + Pi [cytosol] + Hexadecanediocacid [extracellular]. Transport of Hexadecanediocacid by FATP, no gene assigned. PMID 24653705, 9831619, 5555776, 23104810.
- Hexadecanediocacid [cytosol] <=> Hexadecanediocacid [extracellular]. Transport of Hexadecanediocacid by Diffusion, no gene assigned. PMID 10331655, 11478366.
- homogentisate [cytosol] <=> homogentisate [extracellular]. Transport of Homogentisate, no gene assigned.
- Homocitrulline [cytosol] <=> Homocitrulline [extracellular]. Transport of Homocitrulline, no gene assigned.
- H+ [extracellular] + 3-(3-Hydroxy-Phenyl)Propionate [extracellular] <=> H+ [cytosol] + 3-(3-Hydroxy-Phenyl)Propionate [cytosol]. 3- (3-Hydroxyphenyl)Propionate Transport via Proton Symport, Reversible into Caco 2 Cells, no gene assigned. PMID 15479001, 12663291, 12739169.
- 3-Hydroxyphenylpropionic Acid (3-Hppa) [extracellular] <=> 3-(3-Hydroxy-Phenyl)Propionate [cytosol]. 3-Hydroxyphenylpropionic Acid Uptake, no gene assigned. PMID 12904817, 12663291.
- hexanoyl-CoA [peroxisome] <=> hexanoyl-CoA [cytosol]. Transport of Hexanoate, Peroxisome, no gene assigned.
- hexanoyl-CoA [cytosol] <=> hexanoyl-CoA [mitochondria]. MAR00169, encoded by DBI.
- hexanoyl-CoA [cytosol] <=> hexanoyl-CoA [extracellular]. Transport of Hexanoate, Cytosol, no gene assigned.
- 20-COOH-LTB4 [cytosol] + ATP [cytosol] + H2O [cytosol] => ADP [cytosol] + H+ [cytosol] + Pi [cytosol] + 20-COOH-LTB4 [extracellular]. Transport of W-Carboxy Leukotriene B4, Active Transport, no gene assigned. PMID 7966417.
- 20-OH-LTB4 [endoplasmic reticulum] + ATP [endoplasmic reticulum] + H2O [endoplasmic reticulum] => 20-OH-LTB4 [cytosol] + ADP [endoplasmic reticulum] + H+ [endoplasmic reticulum] + Pi [endoplasmic reticulum]. Transport of W-Hydroxyl Leukotriene B4, Intracellular Transport, no gene assigned. PMID 7966417.
- 20-OH-LTB4 [cytosol] + ATP [cytosol] + H2O [cytosol] => ADP [cytosol] + H+ [cytosol] + Pi [cytosol] + 20-OH-LTB4 [extracellular]. Transport of W-Hydroxyl Leukotriene B4, Active Transport, no gene assigned. PMID 7966417.
- Na+ [cytosol] + L-pipecolate [cytosol] <=> Na+ [extracellular] + L-pipecolate [extracellular]. Transport of L-Pipecolic Acid by Sodium Symport, Extracellular, no gene assigned. PMID 7464982.
- Na+ [cytosol] + L-pipecolate [cytosol] <=> L-pipecolate [peroxisome] + Na+ [peroxisome]. Transport of L-Pipecolic Acid by Sodium Symport, Intracellular, no gene assigned. PMID 7464982.
- ATP [cytosol] + H2O [cytosol] + lathosterol [cytosol] => ADP [cytosol] + H+ [cytosol] + Pi [cytosol] + lathosterol [extracellular]. Transport of Lathosterol, Energy Dependant, no gene assigned.
- lathosterol [cytosol] <=> lathosterol [extracellular]. Transport of Lathosterol, Diffusion, no gene assigned.
- (R)-mevalonate [cytosol] <=> (R)-mevalonate [extracellular]. Transport of (R)-Mevalonate, no gene assigned. PMID 3643925.
- H+ [extracellular] + inositol-1-phosphate [extracellular] <=> H+ [cytosol] + inositol-1-phosphate [cytosol]. Transport of Myo-Inositol 1-Phosphate, Proton Symport, no gene assigned. PMID 8145081.
- inositol-1-phosphate [cytosol] <=> inositol-1-phosphate [nucleus]. MAR08842, no gene assigned.
- N-(omega)-hydroxyarginine [cytosol] <=> N-(omega)-hydroxyarginine [extracellular]. Transport of N- (Omega)-Hydroxyarginine, Diffusion, no gene assigned.
- phenylacetate [cytosol] <=> phenylacetate [extracellular]. Transport of Phenylacetate by Diffusion, no gene assigned.
- L-hydroxylysine [cytosol] <=> L-hydroxylysine [extracellular]. Transport of Erythro-5-Hydroxy-L-Lysinium, Diffusion, no gene assigned.
- 3-phosphoserine [cytosol] <=> 3-phosphoserine [extracellular]. Transport of O-Phospho-L-Serine, Diffusion, no gene assigned.
- saccharopine [cytosol] <=> saccharopine [mitochondria]. Transport of L-Saccharopinate, Intracellular, no gene assigned.
- saccharopine [cytosol] <=> saccharopine [extracellular]. Transport of L-Saccharopinate, Extracellular, no gene assigned.
- Sebacicacid [cytosol] <=> Sebacicacid [extracellular]. Transport of Sebacic Acid by Diffusion, no gene assigned. PMID 20086080, 16829065, 19801636, 10446294.
- Suberic Acid [cytosol] <=> Suberic Acid [extracellular]. Transport of Suberic Acid by Diffusion, no gene assigned. PMID 20086080, 16829065, 19801636, 10446294.
- ATP [cytosol] + H2O [cytosol] + Cia-5,8, Tetradecadienoic Acid [cytosol] => ADP [cytosol] + H+ [cytosol] + Pi [cytosol] + Cia-5,8, Tetradecadienoic Acid [extracellular]. Transport of Cis-5, 8-Tetradecadienoic Acid, Active Transport, no gene assigned. PMID 24653705, 9831619, 5555776, 23104810.
- Cia-5,8, Tetradecadienoic Acid [cytosol] <=> Cia-5,8, Tetradecadienoic Acid [extracellular]. Transport of Cis-5, 8-Tetradecadienoic Acid, Diffusion, no gene assigned.
- ATP [cytosol] + H2O [cytosol] + threonate [cytosol] => ADP [cytosol] + H+ [cytosol] + Pi [cytosol] + threonate [extracellular]. Transport of L-Threonate by Active Transport, no gene assigned. PMID 10420182.
- urocanate [cytosol] <=> urocanate [extracellular]. Transport of Urocanate, no gene assigned.
- 10-HETE [endoplasmic reticulum] + ATP [endoplasmic reticulum] + H2O [endoplasmic reticulum] => 10-HETE [cytosol] + ADP [endoplasmic reticulum] + H+ [endoplasmic reticulum] + Pi [endoplasmic reticulum]. Transport of W-Hydroxyl Arachidonic Acid, Intracellular, no gene assigned. PMID 24653705, 9831619, 5555776, 23104810.
- Acetyl Isoleucine (Chemspider Id: 9964364) [mitochondria] <=> Acetyl Isoleucine (Chemspider Id: 9964364) [cytosol]. Transport of Acetyl Isoleucine, Intracellular, no gene assigned.
- Acetyl Isoleucine (Chemspider Id: 9964364) [cytosol] <=> Acetyl Isoleucine (Chemspider Id: 9964364) [extracellular]. Transport of Acetyl Isoleucine, Extracellular, no gene assigned.
- N-Acetylleucine [mitochondria] <=> N-Acetylleucine [cytosol]. Transport of Acetyl Leucine, Intracellular, no gene assigned.
- N-Acetylleucine [cytosol] <=> N-Acetylleucine [extracellular]. Transport of Acetyl Leucine, Extracellular, no gene assigned.
- Acetylhomoserine [mitochondria] <=> Acetylhomoserine [cytosol]. Transport of Acetyl Homoserine, Intracellular, no gene assigned.
- Acetylhomoserine [cytosol] <=> Acetylhomoserine [extracellular]. Transport of Acetyl Homoserine, Extracellular, no gene assigned.
- Phenylacetylglycine_phacgly [cytosol] <=> Phenylacetylglycine_phacgly [extracellular]. Transport of Phenylacetylglycine, Extracellular, no gene assigned.
- ATP [cytosol] + estriol [cytosol] + H2O [cytosol] => ADP [cytosol] + estriol [extracellular] + H+ [cytosol] + Pi [cytosol]. Transport of Estriol, no gene assigned. PMID 19489700.
- Lysophosphatidic Acid [peroxisome] <=> Lysophosphatidic Acid [cytosol]. Intracellular Transport of Lysophosphatidic Acid, no gene assigned.
- Indole [extracellular] => Indole [cytosol]. Indole Uptake into the Liver, no gene assigned. PMID 21343587.
- P-Cresol [extracellular] => P-Cresol [cytosol]. P-Cresol Uptake into the Liver, no gene assigned. PMID 21343587.
- P-Cresol Sulfate [cytosol] <=> P-Cresol Sulfate [extracellular]. Secretion of P-Cresol Sulfate, no gene assigned. PMID 21343587.
- 3-Hydroxycinnamic Acid [extracellular] <=> 3-Hydroxycinnamic Acid [cytosol]. 3-Hydroxycinnamic Acid Uptake, no gene assigned. PMID 12904817, 12663291.
- trehalose [extracellular] <=> trehalose [cytosol]. Transport of Trehalose, Reversible, no gene assigned. PMID 12065209.
- 16alpha-hydroxyestrone [cytosol] <=> 16alpha-hydroxyestrone [extracellular]. Transport of 16Alpha-Hydroxyestrone, no gene assigned. PMID 24870542.
- maltotetraose [extracellular] <=> maltotetraose [cytosol]. Transport of Maltotetraose, Reversible, no gene assigned. PMID 24870542.
- dihydrobiopterin [cytosol] <=> dihydrobiopterin [extracellular]. Transport of 6,7-Dihydrobiopterin, no gene assigned. PMID 24870542.
- H+ [extracellular] + Alanyl-Arginyl-Cysteine [extracellular] <=> H+ [cytosol] + Alanyl-Arginyl-Cysteine [cytosol]. Transport of AlaArgCys, Extracellular, encoded by SLC15A1 or SLC15A2.
- H+ [extracellular] + Alanyl-Arginyl-Glycine [extracellular] <=> H+ [cytosol] + Alanyl-Arginyl-Glycine [cytosol]. Transport of AlaArgGly, Extracellular, encoded by SLC15A1 or SLC15A2.
- H+ [extracellular] + Alanyl-Asparaginyl-Leucine [extracellular] <=> H+ [cytosol] + Alanyl-Asparaginyl-Leucine [cytosol]. Transport of AlaAsnLeu, Extracellular, encoded by SLC15A1 or SLC15A2.
- H+ [extracellular] + Alanyl-Glycyl-Lysine [extracellular] <=> H+ [cytosol] + Alanyl-Glycyl-Lysine [cytosol]. Transport of AlaGlyLys, Extracellular, encoded by SLC15A1 or SLC15A2.
- H+ [extracellular] + Alanyl-Histidyl-Alanine [extracellular] <=> H+ [cytosol] + Alanyl-Histidyl-Alanine [cytosol]. Transport of AlaHisAla, Extracellular, encoded by SLC15A1 or SLC15A2.
- H+ [extracellular] + Alanyl-Lysine-Threonine [extracellular] <=> H+ [cytosol] + Alanyl-Lysine-Threonine [cytosol]. Transport of AlaLysThr, Extracellular, encoded by SLC15A1 or SLC15A2.
- H+ [extracellular] + Arginyl-Alanyl-Alanine [extracellular] <=> H+ [cytosol] + Arginyl-Alanyl-Alanine [cytosol]. Transport of ArgAlaAla, Extracellular, encoded by SLC15A1 or SLC15A2.
- H+ [extracellular] + Arginyl-Alanine-Phenylalanine [extracellular] <=> H+ [cytosol] + Arginyl-Alanine-Phenylalanine [cytosol]. Transport of ArgAlaPhe, Extracellular, encoded by SLC15A1 or SLC15A2.
- H+ [extracellular] + Arginyl-Alanyl-Threonine [extracellular] <=> H+ [cytosol] + Arginyl-Alanyl-Threonine [cytosol]. Transport of ArgAlaThr, Extracellular, encoded by SLC15A1 or SLC15A2.
- H+ [extracellular] + Arginyl-Arginine [extracellular] <=> H+ [cytosol] + Arginyl-Arginine [cytosol]. Transport of ArgArg, Extracellular, encoded by SLC15A1 or SLC15A2.
- H+ [extracellular] + Arginyl-Arginyl-Lysine [extracellular] <=> H+ [cytosol] + Arginyl-Arginyl-Lysine [cytosol]. Transport of ArgArgLys, Extracellular, encoded by SLC15A1 or SLC15A2.
- H+ [extracellular] + Arginyl-Arginyl-Metheonine [extracellular] <=> H+ [cytosol] + Arginyl-Arginyl-Metheonine [cytosol]. Transport of ArgArgMet, Extracellular, encoded by SLC15A1 or SLC15A2.
- H+ [extracellular] + Arginyl-Cystinyl-Glycine [extracellular] <=> H+ [cytosol] + Arginyl-Cystinyl-Glycine [cytosol]. Transport of ArgCysGly, Extracellular, encoded by SLC15A1 or SLC15A2.
- H+ [extracellular] + Arginyl-Cystinyl-Serine [extracellular] <=> H+ [cytosol] + Arginyl-Cystinyl-Serine [cytosol]. Transport of ArgCysSer, Extracellular, encoded by SLC15A1 or SLC15A2.
- H+ [extracellular] + Arginyl-Glutamyl-Glutamate [extracellular] <=> H+ [cytosol] + Arginyl-Glutamyl-Glutamate [cytosol]. Transport of ArgGluGlu, Extracellular, encoded by SLC15A1 or SLC15A2.
- H+ [extracellular] + Arginyl-Glutamyl-Proline [extracellular] <=> H+ [cytosol] + Arginyl-Glutamyl-Proline [cytosol]. Transport of ArgGluPro, Extracellular, encoded by SLC15A1 or SLC15A2.
- H+ [extracellular] + Arginyl-Glycyl-Glycine [extracellular] <=> H+ [cytosol] + Arginyl-Glycyl-Glycine [cytosol]. Transport of ArgGlyGly, Extracellular, encoded by SLC15A1 or SLC15A2.
- H+ [extracellular] + Arginyl-Histidyl-Threonine [extracellular] <=> H+ [cytosol] + Arginyl-Histidyl-Threonine [cytosol]. Transport of ArgHisThr, Extracellular, encoded by SLC15A1 or SLC15A2.
- H+ [extracellular] + Arginyl-Leucyl-Phenylalanine [extracellular] <=> H+ [cytosol] + Arginyl-Leucyl-Phenylalanine [cytosol]. Transport of ArgLeuPhe, Extracellular, encoded by SLC15A1 or SLC15A2.
- H+ [extracellular] + Arginyl-Lysyl-Aspartate [extracellular] <=> H+ [cytosol] + Arginyl-Lysyl-Aspartate [cytosol]. Transport of ArgLysAsp, Extracellular, encoded by SLC15A1 or SLC15A2.
- H+ [extracellular] + Arginyl-Phenylalanine-Arginine [extracellular] <=> H+ [cytosol] + Arginyl-Phenylalanine-Arginine [cytosol]. Transport of ArgPheArg, Extracellular, encoded by SLC15A1 or SLC15A2.
- H+ [extracellular] + Arginyl-Prolyl-Methionine [extracellular] <=> H+ [cytosol] + Arginyl-Prolyl-Methionine [cytosol]. Transport of ArgProMet, Extracellular, encoded by SLC15A1 or SLC15A2.
- H+ [extracellular] + Arginyl-Prolyl-Threonine [extracellular] <=> H+ [cytosol] + Arginyl-Prolyl-Threonine [cytosol]. Transport of ArgProThr, Extracellular, encoded by SLC15A1 or SLC15A2.
- H+ [extracellular] + Arginyl-Seryl-Serine [extracellular] <=> H+ [cytosol] + Arginyl-Seryl-Serine [cytosol]. Transport of ArgSerSer, Extracellular, encoded by SLC15A1 or SLC15A2.
- H+ [extracellular] + Arginyl-Tyrosyl-Valine [extracellular] <=> H+ [cytosol] + Arginyl-Tyrosyl-Valine [cytosol]. Transport of ArgTyrVal, Extracellular, encoded by SLC15A1 or SLC15A2.
- H+ [extracellular] + Arginyl-Valyl-Cysteine [extracellular] <=> H+ [cytosol] + Arginyl-Valyl-Cysteine [cytosol]. Transport of ArgValCys, Extracellular, encoded by SLC15A1 or SLC15A2.
- H+ [extracellular] + Arginyl-Valyl-Tryptophan [extracellular] <=> H+ [cytosol] + Arginyl-Valyl-Tryptophan [cytosol]. Transport of ArgValTrp, Extracellular, encoded by SLC15A1 or SLC15A2.
- H+ [extracellular] + Asparaginyl-Asparaginyl-Arginine [extracellular] <=> H+ [cytosol] + Asparaginyl-Asparaginyl-Arginine [cytosol]. Transport of AsnAsnArg, Extracellular, encoded by SLC15A1 or SLC15A2.
- H+ [extracellular] + Asparaginyl-Cysteinyl-Cysteine [extracellular] <=> H+ [cytosol] + Asparaginyl-Cysteinyl-Cysteine [cytosol]. Transport of AsnCysCys, Extracellular, encoded by SLC15A1 or SLC15A2.
- H+ [extracellular] + Asparaginyl-Methionyl-Proline [extracellular] <=> H+ [cytosol] + Asparaginyl-Methionyl-Proline [cytosol]. Transport of AsnMetPro, Extracellular, encoded by SLC15A1 or SLC15A2.
- H+ [extracellular] + Asparaginyl-Phenylalanyl-Aspartate [extracellular] <=> H+ [cytosol] + Asparaginyl-Phenylalanyl-Aspartate [cytosol]. Transport of AsnPheAsp, Extracellular, encoded by SLC15A1 or SLC15A2.
- H+ [extracellular] + Asparaginyl-Phenylalanyl-Cysteine [extracellular] <=> H+ [cytosol] + Asparaginyl-Phenylalanyl-Cysteine [cytosol]. Transport of AsnPheCys, Extracellular, encoded by SLC15A1 or SLC15A2.
- H+ [extracellular] + Asparaginyl-Tyrosyl-Glycine [extracellular] <=> H+ [cytosol] + Asparaginyl-Tyrosyl-Glycine [cytosol]. Transport of AsnTyrGly, Extracellular, encoded by SLC15A1 or SLC15A2.
- H+ [extracellular] + Asparaginyl-Tyrosyl-Phenylalanine [extracellular] <=> H+ [cytosol] + Asparaginyl-Tyrosyl-Phenylalanine [cytosol]. Transport of AsnTyrPhe, Extracellular, encoded by SLC15A1 or SLC15A2.
- H+ [extracellular] + Asparaginyl-Tyrosyl-Threonine [extracellular] <=> H+ [cytosol] + Asparaginyl-Tyrosyl-Threonine [cytosol]. Transport of AsnTyrThr, Extracellular, encoded by SLC15A1 or SLC15A2.
- H+ [extracellular] + Asparaginyl-Alanyl-Arginine [extracellular] <=> H+ [cytosol] + Asparaginyl-Alanyl-Arginine [cytosol]. Transport of AspAlaArg, Extracellular, encoded by SLC15A1 or SLC15A2.
- H+ [extracellular] + Aspartyl-Asparaginyl-Glutamate [extracellular] <=> H+ [cytosol] + Aspartyl-Asparaginyl-Glutamate [cytosol]. Transport of AspAsnGlu, Extracellular, encoded by SLC15A1 or SLC15A2.
- H+ [extracellular] + Aspartyl-Glutamate [extracellular] <=> H+ [cytosol] + Aspartyl-Glutamate [cytosol]. Transport of AspGlu, Extracellular, encoded by SLC15A1 or SLC15A2.
- H+ [extracellular] + Aspartyl-Glutamyl-Proline [extracellular] <=> H+ [cytosol] + Aspartyl-Glutamyl-Proline [cytosol]. Transport of AspGluPro, Extracellular, encoded by SLC15A1 or SLC15A2.
- H+ [extracellular] + Aspartyl-Glutamyl-Tryptophan [extracellular] <=> H+ [cytosol] + Aspartyl-Glutamyl-Tryptophan [cytosol]. Transport of AspGluTrp, Extracellular, encoded by SLC15A1 or SLC15A2.
- H+ [extracellular] + Aspartyl-Histidyl-Cysteine [extracellular] <=> H+ [cytosol] + Aspartyl-Histidyl-Cysteine [cytosol]. Transport of AspHisCys, Extracellular, encoded by SLC15A1 or SLC15A2.
- H+ [extracellular] + Aspartyl-Histidyl-Proline [extracellular] <=> H+ [cytosol] + Aspartyl-Histidyl-Proline [cytosol]. Transport of AspHisPro, Extracellular, encoded by SLC15A1 or SLC15A2.
- H+ [extracellular] + Aspartyl-Lysyl-Glutamate [extracellular] <=> H+ [cytosol] + Aspartyl-Lysyl-Glutamate [cytosol]. Transport of AspLysGlu, Extracellular, encoded by SLC15A1 or SLC15A2.
- H+ [extracellular] + Aspartyl-Lysyl-Histidine [extracellular] <=> H+ [cytosol] + Aspartyl-Lysyl-Histidine [cytosol]. Transport of AspLysHis, Extracellular, encoded by SLC15A1 or SLC15A2.
- H+ [extracellular] + Aspartyl-Methionyl-Aspartate [extracellular] <=> H+ [cytosol] + Aspartyl-Methionyl-Aspartate [cytosol]. Transport of AspMetAsp, Extracellular, encoded by SLC15A1 or SLC15A2.
- H+ [extracellular] + Aspartyl-Prolyl-Lysine [extracellular] <=> H+ [cytosol] + Aspartyl-Prolyl-Lysine [cytosol]. Transport of AspProLys, Extracellular, encoded by SLC15A1 or SLC15A2.
- H+ [extracellular] + Aspartyl-Valyl-Asparagine [extracellular] <=> H+ [cytosol] + Aspartyl-Valyl-Asparagine [cytosol]. Transport of AspValAsn, Extracellular, encoded by SLC15A1 or SLC15A2.
- H+ [extracellular] + Cystyl-Asparaginyl-Methionine [extracellular] <=> H+ [cytosol] + Cystyl-Asparaginyl-Methionine [cytosol]. Transport of CysAsnMet, Extracellular, encoded by SLC15A1 or SLC15A2.
- H+ [extracellular] + Cystyl-Aspartyl-Phenylalanine [extracellular] <=> H+ [cytosol] + Cystyl-Aspartyl-Phenylalanine [cytosol]. Transport of CysAspPhe, Extracellular, encoded by SLC15A1 or SLC15A2.
- H+ [extracellular] + Cystyl-Cysteine [extracellular] <=> H+ [cytosol] + Cystyl-Cysteine [cytosol]. Transport of CysCys, Extracellular, encoded by SLC15A1 or SLC15A2.

Subsystem: Transport reactions